KB1 (AGStecher/OMM12-Resource): L-valine biosynthesis
Organism: Enterococcus faecalis
10 reactions and 5 genes.

reaction | equation | compartment | EC | gene rule | PMID
rxn00806_c0: L-Leucine:2-oxoglutarate aminotransferase | 2-Oxoglutarate + L-Leucine <-> L-Glutamate + 4MOP | cytosol | 2.6.1.42 | QQR12397_1 | -
rxn00903_c0: L-Valine:2-oxoglutarate aminotransferase | 2-Oxoglutarate + L-Valine <-> L-Glutamate + 3-Methyl-2-oxobutanoate | cytosol | 2.6.1.42 | QQR12397_1 | -
rxn01575_c0: L-Isoleucine:2-oxoglutarate aminotransferase | 2-Oxoglutarate + L-Isoleucine <-> L-Glutamate + 3MOP | cytosol | 2.6.1.42 | QQR12397_1 | -
rxn00003_c0: pyruvate:pyruvate acetaldehydetransferase (decarboxylating) | H+ + 2 Pyruvate -> CO2 + ALCTT | cytosol | 2.2.1.6, 4.1.3.18 | QQR11942_1 | -
rxn02185_c0: 2-Acetolactate pyruvate-lyase (carboxylating) | ALCTT + TPP <-> Pyruvate + 2-Hydroxyethyl-ThPP | cytosol | 2.2.1.6, 4.1.3.18 | QQR11942_1 | -
rxn00011_c0: pyruvate:thiamin diphosphate acetaldehydetransferase (decarboxylating) | H+ + Pyruvate + TPP -> CO2 + 2-Hydroxyethyl-ThPP | cytosol | 2.2.1.6, 4.1.3.18 | QQR11942_1 and QQR12054_1 and (QQR12055_1 or QQR12272_1) | -
rxn03194_c0: (S)-2-Aceto-2-hydroxybutanoate pyruvate-lyase (carboxylating) | 2-Hydroxyethyl-ThPP + 2-Oxobutyrate <-> TPP + 2-Aceto-2-hydroxybutanoate | cytosol | 2.2.1.6, 4.1.3.18 | QQR11942_1 | -
rxn15491_c0: (S)-2-Acetolactate pyruvate-lyase (carboxylating) | TPP + (2S)-2-hydroxy-2-methyl-3-oxobutanoate <-> Pyruvate + 2-Hydroxyethyl-ThPP | cytosol | 2.2.1.6, 4.1.3.18 | QQR11942_1 | -
rxn08043_c0: pyruvate:2-oxobutanoate acetaldehydetransferase (decarboxylating) | H+ + Pyruvate + 2-Oxobutyrate -> CO2 + 2-Aceto-2-hydroxybutanoate | cytosol | 2.2.1.6, 4.1.3.18 | QQR11942_1 | -
rxn15021_c0: pyruvate:pyruvate acetaldehydetransferase (decarboxylating) | H+ + 2 Pyruvate -> CO2 + (2S)-2-hydroxy-2-methyl-3-oxobutanoate | cytosol | 2.2.1.6, 4.1.3.18 | QQR11942_1 | -

Genes: QQR11942_1, QQR12054_1, QQR12055_1, QQR12272_1, QQR12397_1